# Sulfur cycle - Escherichia coli O157:H7 EDL933 (EHEC)
KEGG pathway ece01320
Organism: Escherichia coli O157:H7 EDL933 (EHEC) (Prokaryotes > Bacteria > Enterobacteria > Escherichia)
Derived from the reference map by orthology, which does not show that the pathway is active here.
Class: Pathway map

Sulfur is one of the six most common chemical elements CHNOPS that constitute living organisms. This map shows a biogeochemical cycle of sulfur compounds and how different microorganisms are responsible for chemical transformations under different environments including atmospheric, hydrospheric and lithospheric environments. Details of chemical reactions and responsible enzymes are shown in map00920 for Sulfur metabolism. Here chemical transformations are represented by KEGG modules, including sulfur reduction from elemental sulfur to hydrogen sulfide by sulfur-reducing bacteria and archaea, sulfide oxidation from hydrogen sulfide to elemental sulfur by sulfur-oxidizing phototrophs, sulfur oxidataion from thiosulfate to sulfate by sulfur-oxidizing chemotrophs, dissimilatory sulfate reduction by sulfate-reducing bacteria and archaea, and assimilatory sulfate reduction by both prokaryotes and eukaryotes excluding animals.

## Assimilatory sulfate reduction, sulfate => H2S (module M00176, complete in this genome)
Step 1: Sulfate => Adenylyl sulfate. ATP + Sulfate <=> Diphosphate + Adenylyl sulfate (R00529, EC 2.7.7.4). Catalysed by sulfate adenylyltransferase subunit 1: cysN (Z4059); sulfate adenylyltransferase subunit 2: cysD (Z4060).
Step 2: Adenylyl sulfate => 3'-Phosphoadenylyl sulfate. ATP + Adenylyl sulfate <=> ADP + 3'-Phosphoadenylyl sulfate (R00509, EC 2.7.1.25). Catalysed by adenylylsulfate kinase: cysC (Z4058).
Step 3: 3'-Phosphoadenylyl sulfate => Sulfite. Thioredoxin + 3'-Phosphoadenylyl sulfate <=> Thioredoxin disulfide + Sulfite + Adenosine 3',5'-bisphosphate (R02021, EC 1.8.4.8). Catalysed by phosphoadenosine phosphosulfate reductase: cysH (Z4072).
Step 4: Sulfite => Hydrogen sulfide. Hydrogen sulfide + 3 NADP+ + 3 H2O <=> Sulfite + 3 NADPH + 3 H+ (R00858, EC 1.8.1.2). Catalysed by sulfite reductase (NADPH) flavoprotein alpha-component: cysJ (Z4074); sulfite reductase (NADPH) hemoprotein beta-component: cysI (Z4073).

## Further reactions
- Hydrogen sulfide => L-Cysteine. O-Acetyl-L-serine + Hydrogen sulfide <=> L-Cysteine + Acetate (R00897, EC 2.5.1.47). Catalysed by cysteine synthase: cysK (Z3680).

## Modules complete in this genome
- Cysteine biosynthesis, serine => cysteine (M00021)
- Assimilatory sulfate reduction, sulfate => H2S (M00176)
